outputC (diCenzo-GC/Tn-Core): Lysine biosynthesis
Organism: an organism or community that the file does not name
8 reactions and 7 genes.
The model file names no subsystems; reactions are grouped by the subsystem or pathway that their identifiers have in BiGG, VMH, KEGG or MetaCyc, so a group may be only a fragment of its pathway.

1. Succinyl-CoA:2,3,4,5-tetrahydropyridine-2,6-dicarboxylate (rxn03031_c0), EC 2.3.1.117
   H2O + Succinyl-CoA + tetrahydrodipicolinate <-> CoA + N-Succinyl-L-2-amino-6-oxopimelate  (cytosol)
   Genes: smc01732

2. N-Succinyl-L-2,6-diaminoheptanedioate:2-ocoglytarate (rxn03087_c0), EC 2.6.1.17
   L-Glutamate + N-Succinyl-L-2-amino-6-oxopimelate -> 2-Oxoglutarate + N-Succinyl-L-2,6-diaminopimelate  (cytosol)
   Genes: unknown gene

3. N-Succinyl-LL-2,6-diaminoheptanedioate amidohydrolase (rxn01973_c0), EC 3.5.1.18
   H2O + N-Succinyl-L-2,6-diaminopimelate <-> Succinate + LL-2,6-Diaminopimelate  (cytosol)
   Genes: smc01096

4. LL-2,6-Diaminoheptanedioate 2-epimerase (rxn01974_c0), EC 5.1.1.7
   LL-2,6-Diaminopimelate <-> meso-2,6-Diaminopimelate  (cytosol)
   Genes: smc03856

5. UDP-N-acetylmuramoyl-L-alanyl-D-glutamate:meso-2,6- (rxn02011_c0), EC 6.3.2.13
   ATP + meso-2,6-Diaminopimelate + UDP-N-acetylmuramoyl-L-alanyl-D-glutamate -> H+ + ADP + Phosphate + UDP-N-acetylmuramoyl-L-alanyl-D-gamma-glutamyl-meso-2-6-diaminopimelate  (cytosol)
   Genes: smc01861

6. UDP-N-acetylmuramoyl-L-alanyl-D-glutamyl-meso-2,6- (rxn03164_c0), EC 6.3.2.10, 6.3.2.15
   ATP + UDP-N-acetylmuramoyl-L-alanyl-D-gamma-glutamyl-meso-2-6-diaminopimelate + Ala-Ala -> H+ + ADP + Phosphate + UDP-N-acetylmuramoyl-L-alanyl-D-glutamyl-6-carboxy-L-lysyl-D-alanyl- D-alanine  (cytosol)
   Genes: smc01862

7. meso-2,6-Diaminoheptanedioate carboxy-lyase (rxn00313_c0), EC 4.1.1.20
   H+ + meso-2,6-Diaminopimelate -> CO2 + L-Lysine  (cytosol)
   Genes: smc00723

8. 2,3,4,5-Tetrahydrodipicolinate:NADP+ oxidoreductase (rxn02929_c0), EC 1.3.1.26
   NADP + tetrahydrodipicolinate <-> H+ + NADPH + Dihydrodipicolinate  (cytosol)
   Genes: smc02837